One subsystem of genome-scale metabolic model for Pseudomonas aeruginosa PAO1 (medeirosfilho1/Integration-paeruginosa), a genome-scale metabolic model of Pseudomonas aeruginosa PAO1: 24 reactions and 17 genes.

reaction | equation | compartment | EC | gene rule | PMID
ATP:nucleoside-diphosphate phosphatransferase | ATP + UDP <-> ADP + UTP | cytosol | 2.7.4.6 | ndk [PA3807] | -
Uridine triphosphate pyrophosphohydrolase | H2O + UTP -> PPi + UMP | cytosol | 3.6.1.19, 3.6.1.8 | PA0935 | -
Uridine 5'-monophosphate phosphohydrolase | H2O + UMP -> Phosphate + H+ + Uridine | cytosol | 3.1.3.5 | surE [PA3625] | -
Cytidine-5'-monophosphate phosphohydrolase | H2O + CMP -> Phosphate + H+ + Cytidine | cytosol | 3.1.3.5, 3.1.3.91 | surE [PA3625] | -
ITP:cytidine 5'-phosphotransferase | CMP + IDP <-> ITP + Cytidine | cytosol | 2.7.1.48 | cmk [PA3163] | -
CTP aminohydrolase | H2O + CTP + H+ -> NH3 + UTP | cytosol | 3.5.4.13 | PA3480 | -
P1,P4-Bis(5'-nucleosyl)-tetraphosphate nucleotidohydrolase | H2O + UppppU -> UTP + UMP | cytosol | 3.6.1.17 | PA3295 | -
5-Methylcytosine aminohydrolase | H2O + H+ + 5-Methylcytosine -> NH3 + Thymine | cytosol | 3.5.4.1 | codA [PA0437] | -
5,6-Dihydrothymine:NADP+ oxidoreductase | NADPH + H+ + Thymine <-> NADP + Dihydrothymine | cytosol | 1.3.1.2 | PA0439 | -
5,6-Dihydrothymine amidohydrolase | H2O + Dihydrothymine <-> H+ + 3-Ureidoisobutyrate | cytosol | 3.5.2.2 | dht [PA0441] | -
3-Ureidoisobutyrate amidohydrolase | H2O + 2 H+ + 3-Ureidoisobutyrate -> CO2 + NH3 + L-3-Amino-isobutyrate | cytosol | 3.5.1.6 | PA0444 | -
Thymidine:orthophosphate deoxyribosyltransferase | Phosphate + H+ + Thymidine <-> Thymine + deoxyribose-1-phosphate | cytosol | 2.4.2.2, 2.4.2.4 | PA4523 | -
deoxyuridine:orthophosphate 2-deoxy-D-ribosyltransferase | Phosphate + H+ + Deoxyuridine <-> Uracil + deoxyribose-1-phosphate | cytosol | 2.4.2.1, 2.4.2.23, 2.4.2.3 | PA0312 | -
5,6-Dihydrouracil:NADP+ oxidoreductase | NADPH + H+ + Uracil <-> NADP + Hydrouracil | cytosol | 1.3.1.2 | PA0439 | -
5,6-Dihydrouracil amidohydrolase | H2O + Hydrouracil <-> H+ + 3-Ureidopropanoate | cytosol | 3.5.2.2 | dht [PA0441] | -
N-Carbamoyl-beta-alanine amidohydrolase | H2O + 2 H+ + 3-Ureidopropanoate -> CO2 + NH3 + beta-Alanine | cytosol | 3.5.1.6 | PA0444 | -
Thymidylate 5'-phosphohydrolase | H2O + dTMP -> Phosphate + H+ + Thymidine | cytosol | 3.1.3.35, 3.1.3.5 | surE [PA3625] | -
(S)-Dihydroorotate:oxygen oxidoreductase | O2 + S-Dihydroorotate -> H2O2 + Orotate | cytosol | 1.3.3.1, 1.3.98.1 | pyrD [PA3050] | -
dTTP nucleotidohydrolase | H2O + TTP -> Phosphate + H+ + dTDP | cytosol | 3.6.1.15, 3.6.1.39, 3.6.1.5 | hisE [PA5067] | -
ATP:dTMP phosphotransferase | ATP + dUMP <-> ADP + dUDP | cytosol | 2.7.4.4, 2.7.4.9 | tmk [PA2962] | -
5'-nucleotidase (dUMP) | H2O + dUMP -> Phosphate + H+ + Deoxyuridine | cytosol | 3.1.3.5 | surE [PA3625] | -
TRDR | NADPH + H+ + trdox <-> NADP + trdrd | cytosol | 1.6.4.5, 1.8.1.9 | (trxB2 [PA0849]) or (trxB1 [PA2616]) | -
dCTP nucleotidohydrolase | H2O + dCTP -> PPi + dCMP | cytosol | 3.6.1.12, 3.6.1.65, 3.6.1.9 | PA0935 | -
2'-Deoxycytidine 5'-monophosphate phosphohydrolase | H2O + dCMP -> Phosphate + H+ + Deoxycytidine | cytosol | 3.1.3.-, 3.1.3.5 | surE [PA3625] | -

Genes: ndk, surE, PA3480, PA0935, PA0444, cmk, PA3295, PA0439, codA, PA4523, pyrD, hisE, tmk, dht, PA0312, trxB2, trxB1

Subsystem: Pyrimidine metabolism